Cysteine Metabolism in Saccharomyces cerevisiae S288C
Subsystem of iMM904_NADcorrected_1127_MTHFDi (tlawrence3/Tasmanian-Devil), a genome-scale metabolic model of Saccharomyces cerevisiae S288C. It holds 10 reactions and 10 genes.

1. 2 hydroxybutyrate cotransport with proton
   2_Hydroxybutyrate [extracellular] + H [extracellular] <-> 2_Hydroxybutyrate [cytoplasm] + H [cytoplasm]

2. 2 HydroxybutyrateNAD oxidoreductase, EC 1.1.1.27
   2_Hydroxybutyrate + Nicotinamide adenine dinucleotide <-> 2_Oxobutanoate + H + Nicotinamide adenine dinucleotide reduced  (cytoplasm)

3. sulfate adenylyltransferase, EC 2.7.7.4
   ATP + H + Sulfate -> Adenosine 5 phosphosulfate + Diphosphate  (cytoplasm)
   Genes: MET3

4. adenylyl sulfate kinase, EC 2.7.1.25
   Adenosine 5 phosphosulfate + ATP -> ADP + H + 3 Phosphoadenylyl sulfate  (cytoplasm)
   Genes: MET14

5. phosphoadenylyl sulfate reductase thioredoxin, EC 1.8.4.8
   3 Phosphoadenylyl sulfate + Reduced_thioredoxin -> 2 H + Adenosine 3 5 bisphosphate + Sulfite + Oxidized_thioredoxin  (cytoplasm)
   Genes: (MET16 and TRX1) or (MET16 and TRX2)

6. 3 5 bisphosphate nucleotidase, EC 3.1.3.7, 3.1.3.97
   H2O + Adenosine 3 5 bisphosphate -> AMP + Phosphate  (cytoplasm)
   Genes: MET22

7. sulfite reductase NADPH2, EC 1.8.1.2
   3 H2O + Hydrogen_sulfide + 3 Nicotinamide adenine dinucleotide phosphate <-> 5 H + 3 Nicotinamide adenine dinucleotide phosphate reduced + Sulfite  (cytoplasm)
   Genes: MET10 or MET5

8. sulfate adenylyltransferase ADP, EC 2.7.7.5
   ADP + H + Sulfate <-> Adenosine 5 phosphosulfate + Phosphate  (cytoplasm)
   Genes: APA1

9. serine O acetyltransferase irreversible
   Acetyl_CoA + L_Serine -> O Acetyl L serine + Coenzyme_A  (cytoplasm)

10. cysteine synthase, EC 2.5.1.47, 2.5.1.65
   O Acetyl L serine + Hydrogen_sulfide -> Acetate + L_Cysteine + H  (cytoplasm)
   Genes: MCY1